iAN1128_sucrose (SBGlab/PROMICON): Valine, leucine and isoleucine biosynthesis
Organism: an organism or community that the file does not name
12 reactions and 11 genes.
The model file names no subsystems; reactions are grouped by the subsystem or pathway that their identifiers have in BiGG, VMH, KEGG or MetaCyc, so a group may be only a fragment of its pathway.

- (S)-2-Aceto-2-hydroxybutanoate ⇌ (R)-3-Hydroxy-3-methyl-2-oxopentanoate in the cytosol. (S)-2-Aceto-2-hydroxybutanoateNADP+ oxidoreductase (isomerizing), encoded by RPA2035.
- NADP + (R)-2,3-Dihydroxy-3-methylpentanoate ⇌ NADPH + (R)-3-Hydroxy-3-methyl-2-oxopentanoate + H in the cytosol. (R)-2,3-Dihydroxy-3-methylpentanoateNADP+ oxidoreductase, encoded by RPA2035.
- NADP + (R)-2,3-Dihydroxy-3-methylbutanoate ⇌ NADPH + 2-Oxo-3-hydroxyisovalerate + H in the cytosol. (R)-2,3-Dihydroxy-3-methylbutanoateNADP+ oxidoreductase, encoded by RPA2035.
- (R)-2,3-Dihydroxy-3-methylpentanoate → (S)-3-Methyl-2-oxopentanoicacid + H2O in the cytosol. (R)-2,3-Dihydroxy-3-methylpentanoate hydro-lyase, encoded by RPA1463 or RPA2155 or RPA2341 or RPA3472.
- (R)-2,3-Dihydroxy-3-methylbutanoate ⇌ 3-Methyl-2-oxobutanoicacid + H2O in the cytosol. (R)-2,3-Dihydroxy-3-methylbutanoate hydro-lyase, encoded by RPA1463 or RPA2155 or RPA2341 or RPA3472.
- Acetyl-CoA + 3-Methyl-2-oxobutanoicacid + H2O → CoA + (2S)-2-Isopropylmalate + H in the cytosol. 3-Carboxy-3-hydroxy-4-methylpentanoate 3-methyl-2-oxobutanoate-lyase, encoded by RPA2000 or RPA2046 or RPA4665.
- (2S)-2-Isopropylmalate ⇌ 2-Isopropylmaleate + H2O in the cytosol. 2-Isopropylmalate hydro-lyase, encoded by RPA0235 and RPA0240.
- (2R,3S)-3-Isopropylmalate ⇌ 2-Isopropylmaleate + H2O in the cytosol. 3-Isopropylmalate hydro-lyase, encoded by RPA0235 and RPA0240.
- NAD + (2R,3S)-3-Isopropylmalate ⇌ NADH + (2S)-2-Isopropyl-3-oxosuccinate + H in the cytosol. 3-IsopropylmalateNAD+ oxidoreductase, encoded by RPA0227.
- (2S)-2-Isopropyl-3-oxosuccinate + H → 4-Methyl-2-oxopentanoate + CO2 in the cytosol. 2-Oxo-4-methyl-3-carboxypentanoate decarboxylation, no gene assigned.
- D-erythro-3-Methylmalate ⇌ Citraconate + H2O in the cytosol. (R)-2-Methylmalate hydro-lyase (2-methylmaleate-forming), encoded by RPA0235 and RPA0240.
- D-Citramalate ⇌ Citraconate + H2O in the cytosol. (R)-2-Methylmalate hydro-lyase (2-methylmaleate-forming), encoded by RPA0235 and RPA0240.